One subsystem of AGORA 1.03 Anaerofustis stercorihominis DSM 17244, a genome-scale metabolic model of Anaerofustis stercorihominis DSM 17244: 11 reactions and 10 genes.

1. adenylsuccinate lyase, EC 4.3.2.2
   N6-(1,2-Dicarboxyethyl)-AMP ⇌ AMP + Fumarate  (cytosol)
   Genes: 6666666.58838.peg.355

2. adenylosuccinate lyase, EC 4.3.2.2
   (S)-2-[5-Amino-1-(5-phospho-D-ribosyl)imidazole-4-carboxamido]succinate ⇌ 5-Amino-1-(5-Phospho-D-ribosyl)imidazole-4-carboxamide + Fumarate  (cytosol)
   Genes: 6666666.58838.peg.355

3. Phosphoribosylaminoimidazolecarboxamide Formyltransferase, EC 2.1.2.3
   10-Formyltetrahydrofolate + 5-Amino-1-(5-Phospho-D-ribosyl)imidazole-4-carboxamide ⇌ 5-Formamido-1-(5-phospho-D-ribosyl)imidazole-4-carboxamide + 5,6,7,8-Tetrahydrofolate  (cytosol)
   Genes: 6666666.58838.peg.1068 or 6666666.58838.peg.483

4. IMP Cyclohydrolase, EC 2.1.2.3, 3.5.4.10
   Water + IMP ⇌ 5-Formamido-1-(5-phospho-D-ribosyl)imidazole-4-carboxamide  (cytosol)
   Genes: 6666666.58838.peg.1068

5. Glutamine Phosphoribosyldiphosphate Amidotransferase, EC 2.4.2.14
   L-glutamine + Water + 5-Phospho-alpha-D-ribose 1-diphosphate → L-glutamate(1-) + Diphosphate + 5-Phospho-beta-D-ribosylamine  (cytosol)
   Genes: 6666666.58838.peg.1071

6. phosphoribosylglycinamide synthetase
   ATP + Glycine + 5-Phospho-beta-D-ribosylamine → ADP + N1-(5-Phospho-D-ribosyl)glycinamide + proton + hydrogenphosphate  (cytosol)
   Genes: 6666666.58838.peg.1067

7. phosphoribosylglycinamide formyltransferase, irreversible
   10-Formyltetrahydrofolate + N1-(5-Phospho-D-ribosyl)glycinamide → N2-Formyl-N1-(5-phospho-D-ribosyl)glycinamide + proton + 5,6,7,8-Tetrahydrofolate  (cytosol)
   Genes: 6666666.58838.peg.1069

8. Phosphoribosylformylglycinamidine Synthase, EC 6.3.5.3
   ATP + N2-Formyl-N1-(5-phospho-D-ribosyl)glycinamide + L-glutamine + Water → ADP + 2-(Formamido)-N1-(5-phospho-D-ribosyl)acetamidine + L-glutamate(1-) + proton + hydrogenphosphate  (cytosol)
   Genes: 6666666.58838.peg.1074

9. phosphoribosylaminoimidazole synthase, EC 6.3.3.1
   ATP + 2-(Formamido)-N1-(5-phospho-D-ribosyl)acetamidine → ADP + 5-amino-1-(5-phospho-D-ribosyl)imidazole + 2 proton + hydrogenphosphate  (cytosol)
   Genes: 6666666.58838.peg.1070

10. Phosphoribosylaminoimidazole carboxylase
   5-amino-1-(5-phospho-D-ribosyl)imidazole + ATP + Bicarbonate → 5-amino-1-(5-phospho-D-ribosyl)imidazole-4-carboxylate + ADP + proton + hydrogenphosphate  (cytosol)
   Genes: 6666666.58838.peg.1073

11. phosphoribosylaminoimidazolesuccinocarboxamide synthase, EC 6.3.2.6
   5-amino-1-(5-phospho-D-ribosyl)imidazole-4-carboxylate + L-aspartate(1-) + ATP → (S)-2-[5-Amino-1-(5-phospho-D-ribosyl)imidazole-4-carboxamido]succinate + ADP + proton + hydrogenphosphate  (cytosol)
   Genes: 6666666.58838.peg.1072

Subsystem: Purine synthesis